Carotenoid biosynthesis in an organism that the file does not name
Subsystem of Published model iBsu1103, a genome-scale metabolic model of an organism that the file does not name. It holds 3 reactions and 1 gene.
The model file names no subsystems; reactions are grouped by the subsystem or pathway that their identifiers have in BiGG, VMH, KEGG or MetaCyc, so a group may be only a fragment of its pathway.

1. Geranylgeranyl-diphosphate:geranylgeranyl-diphosphate, EC 2.5.1.32, 2.5.1.99
   2 Geranylgeranyl diphosphate -> PPi + Prephytoene diphosphate  (cytosol)
   Genes: peg.1080 [peg_DOT_1080]

2. prephytoene diphosphate:geranylgeranyl-diphosphate, EC 2.5.1.32
   Prephytoene diphosphate -> PPi + Phytoene  (cytosol)
   Genes: peg.1080 [peg_DOT_1080]

3. prephytoene diphosphate:geranylgeranyl-diphosphate, EC 2.5.1.32
   Prephytoene diphosphate -> PPi + 15-cis-Phytoene  (cytosol)
   Genes: peg.1080 [peg_DOT_1080]